Fructose and mannose metabolism in an organism or community that the file does not name
Subsystem of GFM_TBepimetabat3207_SEED_model (celawson87/reverseEcology), a genome-scale metabolic model of an organism or community that the file does not name. It holds 5 reactions and 6 genes.
The model file names no subsystems; reactions are grouped by the subsystem or pathway that their identifiers have in BiGG, VMH, KEGG or MetaCyc, so a group may be only a fragment of its pathway.

1. D-Fructose 1-phosphate D-glyceraldehyde-3-phosphate-lyase, EC 4.1.2.13
   D-fructose-1-phosphate ⇌ D-Glyceraldehyde + Glycerone-phosphate  (cytosol_0)
   Genes: kb|g.236056.CDS.1043

2. L-Rhamnulose-1-phosphate lactaldehyde-lyase, EC 4.1.2.19
   L-Rhamnulose 1-phosphate ⇌ L-Lactaldehyde + Glycerone-phosphate  (cytosol_0)
   Genes: kb|g.236056.CDS.964 and kb|g.236056.CDS.964

3. L-Rhamnose ketol-isomerase, EC 5.3.1.14
   L-Rhamnose ⇌ L-Rhamnulose  (cytosol_0)
   Genes: kb|g.236056.CDS.965

4. ATP:L-rhamnulose 1-phosphotransferase, EC 2.7.1.5
   ATP + L-Rhamnulose ⇌ L-Rhamnulose 1-phosphate + ADP  (cytosol_0)
   Genes: kb|g.236056.CDS.963

5. D-Mannose 6-phosphate 1,6-phosphomutase, EC 5.4.2.8
   D-mannose-6-phosphate ⇌ D-Mannose1-phosphate  (cytosol_0)
   Genes: kb|g.236056.CDS.1024 or kb|g.236056.CDS.787

Genes: kb|g.236056.CDS.963, kb|g.236056.CDS.1043, kb|g.236056.CDS.965, kb|g.236056.CDS.1024, kb|g.236056.CDS.787, kb|g.236056.CDS.964